AGORA2 Bacteroides sp D1: Tryptophan metabolism
Organism: Bacteroides sp D1
10 reactions and 14 genes.

1. anthranilate synthase, EC 4.1.3.27
   chorismate + L-glutamine → anthranilate + L-glutamate + H+ + Pyruvate  (cytosol)
   Genes: 556258.5.3737_1.peg or 556258.5.3738_2.peg
   MetaNetX MNXR32743

2. anthranilate phosphoribosyltransferase, EC 2.4.2.18
   anthranilate + 5-Phospho-alpha-D-ribose 1-diphosphate → Diphosphate + N-(5-Phospho-D-ribosyl)anthranilate  (cytosol)
   Genes: 556258.5.3739_5.peg
   MetaNetX MNXR68365

3. phosphoribosylanthranilate isomerase, EC 5.3.1.24
   N-(5-Phospho-D-ribosyl)anthranilate ⇌ 1-(2-Carboxyphenylamino)-1-deoxy-D-ribulose 5-phosphate  (cytosol)
   Genes: 556258.5.3741_6.peg
   MetaNetX MNXR4422

4. indole-3-glycerol-phosphate synthase, EC 4.1.1.48
   1-(2-Carboxyphenylamino)-1-deoxy-D-ribulose 5-phosphate + H+ → C-(3-Indolyl)-glycerol 3-phosphate + CO2 + H2O  (cytosol)
   Genes: 556258.5.3740_9.peg
   MetaNetX MNXR3091

5. tryptophan synthase (indoleglycerol phosphate), EC 4.2.1.20
   C-(3-Indolyl)-glycerol 3-phosphate + L-serine → Glyceraldehyde 3-phosphate + H2O + L-tryptophan  (cytosol)
   Genes: 556258.5.3736_11.peg or 556258.5.3742_10.peg
   MetaNetX MNXR7565

6. Tryptophanase (L-tryptophan) irreversible
   H2O + L-tryptophan → Indole + Ammonium + Pyruvate  (cytosol)
   Genes: 556258.5.peg.2301

7. tryptophan synthase (indole), EC 4.2.1.122, 4.2.1.20
   Indole + L-serine → H2O + L-tryptophan  (cytosol)
   Genes: 556258.5.peg.3736 and 556258.5.peg.3742

8. tryptophan transaminase, EC 2.6.1.27
   2-Oxoglutarate + L-tryptophan ⇌ L-glutamate + Indolepyruvate  (cytosol)
   Genes: 556258.5.peg.92 or 556258.5.peg.1291

9. tryptophan synthase (indoleglycerol phosphate), EC 4.1.2.8, 4.2.1.20
   C-(3-Indolyl)-glycerol 3-phosphate → Glyceraldehyde 3-phosphate + Indole  (cytosol)
   Genes: 556258.5.peg.3736 and 556258.5.peg.3742

10. anthranilate synthase 2, EC 4.1.3.27
   chorismate + Ammonium → anthranilate + H2O + H+ + Pyruvate  (cytosol)
   Genes: 556258.5.peg.3737 and 556258.5.peg.3738
   MetaNetX MNXR81688

Genes: 556258.5.3739_5.peg, 556258.5.3737_1.peg, 556258.5.3738_2.peg, 556258.5.peg.3737, 556258.5.peg.3738, 556258.5.3740_9.peg, 556258.5.3741_6.peg, 556258.5.peg.2301, 556258.5.3736_11.peg, 556258.5.3742_10.peg, 556258.5.peg.3736, 556258.5.peg.3742, 556258.5.peg.92, 556258.5.peg.1291